Vitamins and Cofactor Biosynthesis in an organism or community that the file does not name
Subsystem of 1350 (emmaatlls/git_repository_emma), a genome-scale metabolic model of an organism or community that the file does not name. It holds 5 reactions and 2 genes.
The model file names no subsystems; reactions are grouped by the subsystem or pathway that their identifiers have in BiGG, VMH, KEGG or MetaCyc, so a group may be only a fragment of its pathway.

1. Acyl Carrier Protein Synthase (ACPS), EC 3.6.1.-
   Coenzyme A + H2O -> 2 H+ + Pantetheine 4'-phosphate + Adenosine 3',5'-bisphosphate  (cytosol)
   Genes: PHODBB_01796

2. Hydroxymethylpyrimidine kinase (CTP) (HMPK2)
   4-Amino-5-hydroxymethyl-2-methylpyrimidine + CTP -> 4-Amino-2-methyl-5-phosphomethylpyrimidine + CDP + H+  (cytosol)
   Genes: PHODBB_03418

3. Hydroxymethylpyrimidine kinase (UTP) (HMPK3)
   4-Amino-5-hydroxymethyl-2-methylpyrimidine + UTP -> 4-Amino-2-methyl-5-phosphomethylpyrimidine + H+ + UDP  (cytosol)
   Genes: PHODBB_03418

4. Hydroxymethylpyrimidine kinase (GTP) (HMPK4)
   4-Amino-5-hydroxymethyl-2-methylpyrimidine + GTP -> 4-Amino-2-methyl-5-phosphomethylpyrimidine + GDP + H+  (cytosol)
   Genes: PHODBB_03418

5. 5,10-methylenetetrahydrofolate reductase (FADH2) (MTHFR), EC 1.7.99.5
   Flavin adenine dinucleotide reduced + H+ + 5,10-Methylenetetrahydrofolate -> 5-Methyltetrahydrofolate + Flavin adenine dinucleotide oxidized  (cytosol)

Genes: PHODBB_01796, PHODBB_03418